Vancomycin resistance - Acinetobacter baumannii TYTH-1
KEGG pathway abh01502
Organism: Acinetobacter baumannii TYTH-1 (Prokaryotes > Bacteria > other Gammaproteobacteria > Acinetobacter)
Derived from the reference map by orthology, which does not show that the pathway is active here.
Class: Human Diseases > Drug resistance: antimicrobial

[Genes]
- M3Q_71: ddlB [K01921; EC 6.3.2.4]
- M3Q_2625: hypothetical protein [K01775; EC 5.1.1.1]
- M3Q_330: alanine racemase [K01775; EC 5.1.1.1]
- M3Q_3628: UDP-N-acetylmuramoyl-tripeptide--D-alanyl-D-alanine ligase [K01929; EC 6.3.2.10]
- M3Q_3627: phospho-N-acetylmuramoyl-pentapeptide-transferase [K01000; EC 2.7.8.13]
- M3Q_73: UDP-N-acetylglucosamine:N-acetylmuramyl-(pentapeptide) pyrophosphoryl-undecaprenol N-acetylglucosamine transferase [K02563; EC 2.4.1.227]
